Nicotinate and nicotinamide metabolism in Bacillus subtilis subsp. subtilis str. 168
Subsystem of Bacillus_subtilis_subsp._subtilis_str._168_SEED_model (yw595/SEED), a genome-scale metabolic model of Bacillus subtilis subsp. subtilis str. 168. It holds 13 reactions and 13 genes.
The model file names no subsystems; reactions are grouped by the subsystem or pathway that their identifiers have in BiGG, VMH, KEGG or MetaCyc, so a group may be only a fragment of its pathway.

- ATP + Nicotinamide ribonucleotide <=> NAD + PPi in the cytosol. ATP:nicotinamide-nucleotide adenylyltransferase (EC 2.7.7.18), encoded by peg.2567.
- O2 + L-Aspartate => H2O2 + H+ + Iminoaspartate in the cytosol. L-aspartate oxidase (EC 1.4.3.16), encoded by peg.2790.
- Glycerone-phosphate + Iminoaspartate => 2 H2O + Phosphate + H+ + Quinolinate in the cytosol. quinolinate synthase (EC 2.5.1.72), encoded by peg.2788.
- 2 H+ + PRPP + Quinolinate => CO2 + PPi + Nicotinate ribonucleotide in the cytosol. Nicotinate-nucleotide:pyrophosphate phosphoribosyltransferase (EC 2.4.2.19), encoded by peg.2789.
- ATP + Nicotinate ribonucleotide <=> PPi + Deamido-NAD in the cytosol. ATP:nicotinamide-nucleotide adenylyltransferase (EC 2.7.7.18), encoded by peg.2567.
- ATP + NH3 + Deamido-NAD => NAD + PPi + AMP in the cytosol. Deamino-NAD+:ammonia ligase (AMP-forming) (EC 6.3.1.5, 6.3.5.1), encoded by peg.314.
- PPi + Nicotinate ribonucleotide <=> H+ + PRPP + Niacin in the cytosol. Nicotinate D-ribonucleotide:pyrophosphate phosphoribosyltransferase (EC 2.4.2.11), encoded by peg.3178.
- Phosphate + Nicotinate D-ribonucleoside <=> Niacin + Ribose 1-phosphate in the cytosol. Nicotinate D-ribonucleoside:orthophosphate ribosyltransferase (EC 2.4.2.1), encoded by (peg.2354) or (peg.1967).
- Phosphate + N-Ribosylnicotinamide <=> Nicotinamide + Ribose 1-phosphate in the cytosol. N-Ribosylnicotinamide:orthophosphate ribosyltransferase (EC 2.4.2.1), encoded by (peg.2354) or (peg.1967).
- H2O + Nicotinamide => NH3 + Niacin in the cytosol. Nicotinamide amidohydrolase (EC 3.5.1.19, 3.5.1.4), encoded by (peg.3179) or (peg.17).
- H2O + Nicotinate ribonucleotide => Phosphate + H+ + Nicotinate D-ribonucleoside in the cytosol. Nicotinate D-ribonucleotide phosphohydrolase (EC 3.1.3.5), encoded by (peg.784) or (peg.733).
- ATP + NAD <=> NADP + ADP in the cytosol. ATP:NAD+ 2'-phosphotransferase (EC 2.7.1.23), encoded by peg.1162.
- H2O + Nicotinamide ribonucleotide => Phosphate + H+ + N-Ribosylnicotinamide in the cytosol. Nicotinamide ribonucleotide phosphohydrolase (EC 3.1.3.5), encoded by (peg.784) or (peg.733).